515619.6.PATRIC.KEGGprot.bhi (csbl/cdifficile_diet_interactions): Primary bile acid biosynthesis
Organism: an organism or community that the file does not name
4 reactions and 2 genes.
The model file names no subsystems; reactions are grouped by the subsystem or pathway that their identifiers have in BiGG, VMH, KEGG or MetaCyc, so a group may be only a fragment of its pathway.
Identifiers like elim:B2M23_16225 are KEGG genes, often of other species, which seem to stand in for this genome's matching genes.

1. Glycochenodeoxycholate amidohydrolase, EC 3.5.1.24
   Glycochenodeoxycholate + H2O ⇌ Chenodiol + Glycine  (cytosol)
   Genes: elim:B2M23_16225 or liv:LIV_2050

2. Glycocholate amidohydrolase, EC 3.5.1.24
   Glycocholate + H2O ⇌ Cholate + Glycine  (cytosol)
   Genes: elim:B2M23_16225 or liv:LIV_2050

3. Taurocholate amidohydrolase, EC 3.5.1.24
   Taurocholate + H2O ⇌ Taurine + Cholate  (cytosol)
   Genes: elim:B2M23_16225 or liv:LIV_2050

4. chenodeoxycholoyltaurine amidohydrolase, EC 3.5.1.24, 3.5.1.74
   Taurochenodeoxycholate + H2O ⇌ Taurine + Chenodiol  (cytosol)
   Genes: elim:B2M23_16225 or liv:LIV_2050